Inositol phosphate metabolism in Staphylococcus aureus M0438
Subsystem of AGORA2 Staphylococcus aureus M0438, a genome-scale metabolic model of Staphylococcus aureus M0438, version 2.01. It holds 3 reactions and 1 gene.

1. Myo-Inositol 1-Phosphatase (MI1PP), EC 3.1.3.25
   H2O + 1D-myo-inositol 1-phosphate(2-) → myo-inositol + phosphate  (cytosol)
   Genes: UIA_RS08225
   Rhea 27673; KEGG R01185; MetaNetX MNXR101570

2. Myo-Inositol 3-Phosphatase (MI3PP), EC 3.1.3.25
   H2O + 1D-myo-inositol 3-phosphate(2-) → myo-inositol + phosphate  (cytosol)
   Genes: UIA_RS08225
   Rhea 30742; KEGG R01187; MetaNetX MNXR101574

3. Myo-Inositol 4-Phosphatase (MI4PP), EC 3.1.3.25
   H2O + 1D-myo-inositol 4-phosphate(2-) → myo-inositol + phosphate  (cytosol)
   Genes: UIA_RS08225
   Rhea 30738; KEGG R01186; MetaNetX MNXR101579